Glycerolipid metabolism in Ligilactobacillus salivarius
Subsystem of Lactobacillus salivarius strain JCM 1045 (Tjmoutinho/Lactobacillus), a genome-scale metabolic model of Ligilactobacillus salivarius. It holds 3 reactions and 5 genes.
The model file names no subsystems; reactions are grouped by the subsystem or pathway that their identifiers have in BiGG, VMH, KEGG or MetaCyc, so a group may be only a fragment of its pathway.

1. glycerol:NAD+ 2-oxidoreductase (rxn00762_c), EC 1.1.1.6
   NAD + Glycerol <=> NADH + H+ + Glycerone  (cytosol)
   Genes: 1624__SBML_DOT4SBML_DOT__peg_._1131 or 1624__SBML_DOT4SBML_DOT__peg_._1131

2. ATP:glycerol 3-phosphotransferase (rxn00615_c), EC 2.7.1.30
   ATP + Glycerol <=> ADP + H+ + Glycerol-3-phosphate  (cytosol)
   Genes: 1624__SBML_DOT4SBML_DOT__peg_._1703

3. Glycerol:NAD+ oxidoreductase (rxn00763_c), EC 1.1.1.-, 1.1.1.1, 1.1.1.21
   NAD + Glycerol <=> NADH + H+ + D-Glyceraldehyde  (cytosol)
   Genes: 1624__SBML_DOT4SBML_DOT__peg_._1412 or 1624__SBML_DOT4SBML_DOT__peg_._1471 or 1624__SBML_DOT4SBML_DOT__peg_._1585

Genes: 1624__SBML_DOT4SBML_DOT__peg_._1131, 1624__SBML_DOT4SBML_DOT__peg_._1703, 1624__SBML_DOT4SBML_DOT__peg_._1412, 1624__SBML_DOT4SBML_DOT__peg_._1471, 1624__SBML_DOT4SBML_DOT__peg_._1585